One subsystem of ecModel (SysBioChalmers/EnzymeConstrained_humanModels), a genome-scale metabolic model of Homo sapiens: 77 reactions and 31 genes.

1. (arm)
   H2O + SAH -> pmet_HMR_3877  (cytosol)
   Genes: AHCY or AHCYL2 or AHCYL1

2. (No1)
   pmet_HMR_3877 [cytosol] + 4.1671e-08 prot_P23526 [extracellular] -> adenosine [cytosol] + homocysteine [cytosol]
   Genes: AHCY

3. (No1)
   homocysteine [cytosol] + serine [cytosol] + 8.1699e-06 prot_P35520 [extracellular] -> H2O [cytosol] + L-cystathionine [cytosol]
   Genes: CBS

4. (No1)
   H2O [cytosol] + L-cystathionine [cytosol] + 3.7037e-05 prot_P32929 [extracellular] -> 2-oxobutyrate [cytosol] + cysteine [cytosol] + H+ [cytosol] + NH3 [cytosol]
   Genes: CTH

5. (arm)
   AKG + cysteine -> pmet_HMR_3912  (cytosol)
   Genes: GOT1 or GOT2

6. (No1)
   8.6266e-07 prot_P17174 [extracellular] + pmet_HMR_3912 [cytosol] -> glutamate [cytosol] + mercaptopyruvate [cytosol]
   Genes: GOT1

7. (arm)
   3-sulfopyruvate + glutamate -> pmet_HMR_8066  (cytosol)
   Genes: GOT1 or GOT2

8. (No1)
   8.6266e-07 prot_P17174 [extracellular] + pmet_HMR_8066 [cytosol] -> AKG [cytosol] + L-cysteate [cytosol]
   Genes: GOT1

9. (reversible) (arm)
   AKG + L-cysteate -> pmet_HMR_8066_REV  (cytosol)
   Genes: GOT1 or GOT2

10. (reversible) (No1)
   8.6266e-07 prot_P17174 [extracellular] + pmet_HMR_8066_REV [cytosol] -> 3-sulfopyruvate [cytosol] + glutamate [cytosol]
   Genes: GOT1

11. (reversible) (No1)
   3-sulfopyruvate [cytosol] + H+ [cytosol] + NADH [cytosol] + 3.5251e-08 prot_P40925 [extracellular] -> (S)-3-sulfolactate [cytosol] + NAD+ [cytosol]
   Genes: MDH1

12. (No1)
   (S)-3-sulfolactate [cytosol] + NAD+ [cytosol] + 1.8519e-06 prot_P40925 [extracellular] -> 3-sulfopyruvate [cytosol] + H+ [cytosol] + NADH [cytosol]
   Genes: MDH1

13. (reversible) (arm)
   glutamate + mercaptopyruvate -> pmet_HMR_3912_REV  (cytosol)
   Genes: GOT1 or GOT2

14. (reversible) (No1)
   8.6266e-07 prot_P17174 [extracellular] + pmet_HMR_3912_REV [cytosol] -> AKG [cytosol] + cysteine [cytosol]
   Genes: GOT1

15. (No1)
   cysteine [cytosol] + H2O [cytosol] + 3.7037e-05 prot_P32929 [extracellular] -> 2 H+ [cytosol] + H2S [cytosol] + NH3 [cytosol] + pyruvate [cytosol]
   Genes: CTH

16. (No1)
   H+ [cytosol] + H2S [cytosol] + serine [cytosol] + 7.1225e-06 prot_P35520 [extracellular] -> cysteine [cytosol] + H2O [cytosol]
   Genes: CBS

17. L-Cysteine L-Homocysteine-Lyase (Deaminating) (No1)
   cysteine [cytosol] + H2O [cytosol] + 3.7037e-05 prot_P32929 [extracellular] -> H+ [cytosol] + H2S [cytosol] + NH4+ [cytosol] + pyruvate [cytosol]
   Genes: CTH

18. L-Cysteine L-Homocysteine-Lyase (Deaminating) (reversible) (No1)
   H+ [cytosol] + H2S [cytosol] + NH4+ [cytosol] + pyruvate [cytosol] + 3.7037e-05 prot_P32929 [extracellular] -> cysteine [cytosol] + H2O [cytosol]
   Genes: CTH

19. (reversible) (arm)
   2 cysteine + NADP+ -> pmet_HMR_3995_REV  (cytosol)
   Genes: TXNRD2 or TXNRD3 or TXNRD1

20. (reversible) (No1)
   5.9647e-06 prot_Q9NNW7 [extracellular] + pmet_HMR_3995_REV [cytosol] -> cystine [cytosol] + H+ [cytosol] + NADPH [cytosol]
   Genes: TXNRD2

21. (arm)
   cystine + H+ + NADPH -> pmet_HMR_3995  (cytosol)
   Genes: TXNRD2 or TXNRD3 or TXNRD1

22. (No1)
   8.3417e-06 prot_Q9NNW7 [extracellular] + pmet_HMR_3995 [cytosol] -> 2 cysteine [cytosol] + NADP+ [cytosol]
   Genes: TXNRD2

23. (No2)
   8.3417e-06 prot_Q86VQ6 [extracellular] + pmet_HMR_3995 [cytosol] -> 2 cysteine [cytosol] + NADP+ [cytosol]
   Genes: TXNRD3

24. (No3)
   8.3417e-06 prot_Q16881 [extracellular] + pmet_HMR_3995 [cytosol] -> 2 cysteine [cytosol] + NADP+ [cytosol]
   Genes: TXNRD1

25. (reversible) (No2)
   5.9647e-06 prot_Q86VQ6 [extracellular] + pmet_HMR_3995_REV [cytosol] -> cystine [cytosol] + H+ [cytosol] + NADPH [cytosol]
   Genes: TXNRD3

26. (reversible) (No3)
   5.9647e-06 prot_Q16881 [extracellular] + pmet_HMR_3995_REV [cytosol] -> cystine [cytosol] + H+ [cytosol] + NADPH [cytosol]
   Genes: TXNRD1

27. (reversible) (No2)
   1.1871e-06 prot_P00505 [extracellular] + pmet_HMR_3912_REV [cytosol] -> AKG [cytosol] + cysteine [cytosol]
   Genes: GOT2

28. (reversible) (No2)
   6.3131e-07 prot_P00505 [extracellular] + pmet_HMR_8066_REV [cytosol] -> 3-sulfopyruvate [cytosol] + glutamate [cytosol]
   Genes: GOT2

29. (No2)
   6.3131e-07 prot_P00505 [extracellular] + pmet_HMR_8066 [cytosol] -> AKG [cytosol] + L-cysteate [cytosol]
   Genes: GOT2

30. (arm)
   H+ + mercaptopyruvate + sulfite -> pmet_HMR_3928  (cytosol)
   Genes: MPST or TST

31. (No1)
   pmet_HMR_3928 [cytosol] + 1.213e-06 prot_P25325 [extracellular] -> H2S2O3 [cytosol] + pyruvate [cytosol]
   Genes: MPST

32. (No2)
   pmet_HMR_3928 [cytosol] + 5.171e-05 prot_Q16762 [extracellular] -> H2S2O3 [cytosol] + pyruvate [cytosol]
   Genes: TST

33. (arm)
   mercaptopyruvate + sulfite -> pmet_HMR_6515  (cytosol)
   Genes: MPST or TST

34. (No1)
   1.213e-06 prot_P25325 [extracellular] + pmet_HMR_6515 [cytosol] -> pyruvate [cytosol] + thiosulfate [cytosol]
   Genes: MPST

35. (No2)
   5.171e-05 prot_Q16762 [extracellular] + pmet_HMR_6515 [cytosol] -> pyruvate [cytosol] + thiosulfate [cytosol]
   Genes: TST

36. (arm)
   hydrogen-cyanide + mercaptopyruvate -> pmet_HMR_6518  (cytosol)
   Genes: MPST or TST

37. (No1)
   1.213e-06 prot_P25325 [extracellular] + pmet_HMR_6518 [cytosol] -> H+ [cytosol] + pyruvate [cytosol] + thiocyanate [cytosol]
   Genes: MPST

38. (No2)
   5.171e-05 prot_Q16762 [extracellular] + pmet_HMR_6518 [cytosol] -> H+ [cytosol] + pyruvate [cytosol] + thiocyanate [cytosol]
   Genes: TST

39. (reversible) (arm)
   H+ + mercaptopyruvate + NADH -> pmet_HMR_6519_REV  (cytosol)
   Genes: LDHB or UEVLD

40. (reversible) (No1)
   1.0415e-06 prot_P07195 [extracellular] + pmet_HMR_6519_REV [cytosol] -> 3-mercaptolactate [cytosol] + NAD+ [cytosol]
   Genes: LDHB

41. (arm)
   3-mercaptolactate + NAD+ -> pmet_HMR_6519  (cytosol)
   Genes: LDHB or UEVLD

42. (No1)
   4.6296e-06 prot_P07195 [extracellular] + pmet_HMR_6519 [cytosol] -> H+ [cytosol] + mercaptopyruvate [cytosol] + NADH [cytosol]
   Genes: LDHB

43. (No2)
   4.6296e-06 prot_Q8IX04 [extracellular] + pmet_HMR_6519 [cytosol] -> H+ [cytosol] + mercaptopyruvate [cytosol] + NADH [cytosol]
   Genes: UEVLD

44. (reversible) (No2)
   1.0415e-06 prot_Q8IX04 [extracellular] + pmet_HMR_6519_REV [cytosol] -> 3-mercaptolactate [cytosol] + NAD+ [cytosol]
   Genes: UEVLD

45. (No2)
   6.3131e-07 prot_P00505 [extracellular] + pmet_HMR_3912 [cytosol] -> glutamate [cytosol] + mercaptopyruvate [cytosol]
   Genes: GOT2

46. (No1)
   5-methyl-THF [cytosol] + homocysteine [cytosol] + 4.1173e-05 prot_Q99707 [extracellular] -> H+ [cytosol] + methionine [cytosol] + THF [cytosol]
   Genes: MTR

47. (arm)
   ATP + H2O + methionine -> pmet_HMR_3875  (cytosol)
   Genes: MAT2B or MAT2A

48. (No1)
   pmet_HMR_3875 [cytosol] + 3.1458 prot_Q9NZL9 [extracellular] -> Pi [cytosol] + PPi [cytosol] + SAM [cytosol]
   Genes: MAT2B

49. (No2)
   pmet_HMR_3875 [cytosol] + 3.1458 prot_P31153 [extracellular] -> Pi [cytosol] + PPi [cytosol] + SAM [cytosol]
   Genes: MAT2A

50. (reversible) (No1)
   acetate [cytosol] + methionine [cytosol] + 1.5694e-06 prot_Q03154 [extracellular] -> H2O [cytosol] + N-acetylmethionine [cytosol]
   Genes: ACY1

51. (No1)
   H2O [cytosol] + N-acetylmethionine [cytosol] + 0.00012077 prot_Q03154 [extracellular] -> acetate [cytosol] + methionine [cytosol]
   Genes: ACY1

52. (reversible) (No1)
   H+ [cytosol] + homocysteine [cytosol] + 5.8137e-08 prot_Q15165 [extracellular] -> H2O [cytosol] + homocysteine-thiolactone [cytosol]
   Genes: PON2

53. (No1)
   H2O [cytosol] + homocysteine-thiolactone [cytosol] + 5.8137e-08 prot_Q15165 [extracellular] -> H+ [cytosol] + homocysteine [cytosol]
   Genes: PON2

54. (No2)
   pmet_HMR_3877 [cytosol] + 4.1671e-08 prot_Q96HN2 [extracellular] -> adenosine [cytosol] + homocysteine [cytosol]
   Genes: AHCYL2

55. (No3)
   pmet_HMR_3877 [cytosol] + 4.1671e-08 prot_O43865 [extracellular] -> adenosine [cytosol] + homocysteine [cytosol]
   Genes: AHCYL1

56. (No1)
   PAPS [cytosol] + thioredoxin [cytosol] + 0.0022401 prot_P0DMM9 [extracellular] -> oxidized thioredoxin [cytosol] + PAP [cytosol] + sulfite [cytosol]
   Genes: SULT1A3

57. (No1)
   methylthioribose-1p [cytosol] + 8.3417e-08 prot_Q9BV20 [extracellular] -> S-methyl-5-thio-D-ribulose-1-phosphate [cytosol]
   Genes: MRI1

58. (No1)
   S-methyl-5-thio-D-ribulose-1-phosphate [cytosol] + 1.6835e-05 prot_Q96GX9 [extracellular] -> 2,3-diketo-5-methylthiopentyl-1-phosphate [cytosol] + H2O [cytosol]
   Genes: APIP

59. (No1)
   2,3-diketo-5-methylthiopentyl-1-phosphate [cytosol] + H2O [cytosol] + 2.8044e-05 prot_Q9UHY7 [extracellular] -> 1,2-dihydroxy-5-(methylthio)pent-1-en-3-one [cytosol] + Pi [cytosol]
   Genes: ENOPH1

60. (No1)
   1,2-dihydroxy-5-(methylthio)pent-1-en-3-one [cytosol] + O2 [cytosol] + 2.354e-05 prot_Q9BV57 [extracellular] -> 3-(methylthio)propionic acid [cytosol] + CO [cytosol] + formate [cytosol] + 2 H+ [cytosol]
   Genes: ADI1

61. (No1)
   1,2-dihydroxy-5-(methylthio)pent-1-en-3-one [cytosol] + O2 [cytosol] + 2.354e-05 prot_Q9BV57 [extracellular] -> 4-methylthio-2-oxobutanoic acid [cytosol] + formate [cytosol] + 2 H+ [cytosol]
   Genes: ADI1

62. (No1)
   dehydroalanine [cytosol] + NADPH [cytosol] + PAPS [cytosol] + 0.0022401 prot_P0DMM9 [extracellular] -> L-cysteate [cytosol] + NADP+ [cytosol] + PAP [cytosol]
   Genes: SULT1A3

63. (arm)
   DNA + SAM -> pmet_HMR_8641  (nucleus)
   Genes: (DNMT3B and DNMT1) or TRDMT1 or DNMT3A

64. (No1)
   pmet_HMR_8641 [nucleus] + 0.021368 prot_P26358 [extracellular] + 0.021368 prot_Q9UBC3 [extracellular] -> DNA-5-methylcytosine [nucleus] + H+ [nucleus] + SAH [nucleus]
   Genes: DNMT3B and DNMT1

65. (No2)
   pmet_HMR_8641 [nucleus] + 0.021368 prot_O14717 [extracellular] -> DNA-5-methylcytosine [nucleus] + H+ [nucleus] + SAH [nucleus]
   Genes: TRDMT1

66. (No3)
   pmet_HMR_8641 [nucleus] + 0.021368 prot_Q9Y6K1 [extracellular] -> DNA-5-methylcytosine [nucleus] + H+ [nucleus] + SAH [nucleus]
   Genes: DNMT3A

67. (No1)
   H2O [mitochondria] + O2 [mitochondria] + sulfite [mitochondria] + 9.8853e-06 prot_P51687 [extracellular] -> H2O2 [mitochondria] + sulfate [mitochondria]
   Genes: SUOX

68. (arm)
   hydrogen-cyanide + thiosulfate -> pmet_HMR_6520  (mitochondria)
   Genes: MPST or TST

69. (No1)
   2.4582e-05 prot_P25325 [extracellular] + pmet_HMR_6520 [mitochondria] -> H+ [mitochondria] + sulfite [mitochondria] + thiocyanate [mitochondria]
   Genes: MPST

70. (reversible) (arm)
   H+ + sulfite + thiocyanate -> pmet_HMR_6520_REV  (mitochondria)
   Genes: MPST or TST

71. (reversible) (No1)
   1.213e-06 prot_P25325 [extracellular] + pmet_HMR_6520_REV [mitochondria] -> hydrogen-cyanide [mitochondria] + thiosulfate [mitochondria]
   Genes: MPST

72. (reversible) (No2)
   5.171e-05 prot_Q16762 [extracellular] + pmet_HMR_6520_REV [mitochondria] -> hydrogen-cyanide [mitochondria] + thiosulfate [mitochondria]
   Genes: TST

73. (No2)
   2.5961e-05 prot_Q16762 [extracellular] + pmet_HMR_6520 [mitochondria] -> H+ [mitochondria] + sulfite [mitochondria] + thiocyanate [mitochondria]
   Genes: TST

74. (No1)
   3-sulfopyruvate [mitochondria] + glutamate [mitochondria] + 6.3131e-07 prot_P00505 [extracellular] -> AKG [mitochondria] + L-cysteate [mitochondria]
   Genes: GOT2

75. (reversible) (No1)
   AKG [mitochondria] + L-cysteate [mitochondria] + 6.3131e-07 prot_P00505 [extracellular] -> 3-sulfopyruvate [mitochondria] + glutamate [mitochondria]
   Genes: GOT2

76. (reversible) (No1)
   3-sulfopyruvate [mitochondria] + H+ [mitochondria] + NADH [mitochondria] + 3.5251e-08 prot_P40926 [extracellular] -> (S)-3-sulfolactate [mitochondria] + NAD+ [mitochondria]
   Genes: MDH2

77. (No1)
   (S)-3-sulfolactate [mitochondria] + NAD+ [mitochondria] + 1.8519e-06 prot_P40926 [extracellular] -> 3-sulfopyruvate [mitochondria] + H+ [mitochondria] + NADH [mitochondria]
   Genes: MDH2

Subsystem: Cysteine and methionine metabolism